# Alanine, aspartate and glutamate metabolism - Arthrobacter sp. 'calajunan' LS16
KEGG pathway arl00250
Organism: Arthrobacter sp. 'calajunan' LS16 (Prokaryotes > Bacteria > Actinomycetota > Arthrobacter)
The steps and any description are KEGG's general ones. This genome's genes are matched to them by orthology.
Only part of this genome's gene assignments is listed here.
Class: Metabolism > Amino acid metabolism

[GABA (gamma-Aminobutyrate) shunt (module M00027, partly present)]
Step 1: L-Glutamate => 4-Aminobutanoate. Reaction R00261.
Step 2: 4-Aminobutanoate <=> Succinate semialdehyde. 4-Aminobutanoate + 2-Oxoglutarate <=> Succinate semialdehyde + L-Glutamate (R01648, EC 2.6.1.19). Catalysed by 4-aminobutyrate aminotransferase / (S)-3-amino-2-methylpropionate transaminase / 5-aminovalerate transaminase: AFL94_02775, AFL94_12405.
Step 3: Succinate semialdehyde => Succinate. Succinate semialdehyde + NAD+ + H2O <=> Succinate + NADH + H+ (R00713, EC 1.2.1.16). Catalysed by succinate-semialdehyde dehydrogenase / glutarate-semialdehyde dehydrogenase: AFL94_03725, AFL94_13640, AFL94_15570, AFL94_15620, AFL94_17530. Alternatively: Succinate semialdehyde + NADP+ + H2O <=> Succinate + NADPH + H+ (R00714, EC 1.2.1.16, 1.2.1.79). Catalysed by succinate-semialdehyde dehydrogenase / glutarate-semialdehyde dehydrogenase: AFL94_03725, AFL94_13640, AFL94_15570, AFL94_15620, AFL94_17530.

[Further reactions]
  L-Glutamate <=> Ammonia + 2-Oxoglutarate. L-Glutamate + NAD+ + H2O <=> 2-Oxoglutarate + Ammonia + NADH + H+ (R00243, EC 1.4.1.2). Catalysed by glutamate dehydrogenase: AFL94_10965.
  L-Glutamate <=> Ammonia + 2-Oxoglutarate. L-Glutamate + NADP+ + H2O <=> 2-Oxoglutarate + Ammonia + NADPH + H+ (R00248, EC 1.4.1.13, 1.4.1.4). Catalysed by glutamate dehydrogenase (NADP+): AFL94_12715; glutamate synthase (NADPH) large chain: AFL94_10280; glutamate synthase (NADPH) small chain: gltD (AFL94_10275).
  L-Glutamine + 2-Oxoglutarate => L-Glutamate. 2 L-Glutamate + NADP+ <=> L-Glutamine + 2-Oxoglutarate + NADPH + H+ (R00114, EC 1.4.1.13). Catalysed by glutamate synthase (NADPH) large chain: AFL94_10280; glutamate synthase (NADPH) small chain: gltD.
  L-Glutamate => L-Glutamine. ATP + L-Glutamate + Ammonia <=> ADP + Orthophosphate + L-Glutamine (R00253, EC 6.3.1.2). Catalysed by glutamine synthetase: AFL94_10780, AFL94_10805.
  L-Glutamine => Ammonia + L-Glutamate. L-Glutamine + H2O <=> L-Glutamate + Ammonia (R00256, EC 3.5.1.2, 6.3.5.5). Catalysed by glutaminase: AFL94_15015, AFL94_15835; carbamoyl-phosphate synthase large subunit: carB (AFL94_08615); carbamoyl-phosphate synthase small subunit: AFL94_08620; phosphoribosylformylglycinamidine synthase subunit PurQ / glutaminase: AFL94_01485.
  L-Glutamine => Carbamoyl phosphate. 2 ATP + L-Glutamine + HCO3- + H2O <=> 2 ADP + Orthophosphate + L-Glutamate + Carbamoyl phosphate (R00575, EC 6.3.5.5). Catalysed by carbamoyl-phosphate synthase large subunit: carB; carbamoyl-phosphate synthase small subunit: AFL94_08620.
  L-Glutamine => D-Glucosamine 6-phosphate. L-Glutamine + D-Fructose 6-phosphate <=> L-Glutamate + D-Glucosamine 6-phosphate (R00768, EC 2.6.1.16). Catalysed by glutamine---fructose-6-phosphate transaminase (isomerizing): AFL94_11890.
  L-Glutamine => 5-Phosphoribosylamine. 5-Phosphoribosylamine + Diphosphate + L-Glutamate <=> L-Glutamine + 5-Phospho-alpha-D-ribose 1-diphosphate + H2O (R01072, EC 2.4.2.14). Catalysed by amidophosphoribosyltransferase: AFL94_12925.
  (S)-1-Pyrroline-5-carboxylate <=> L-Glutamate. (S)-1-Pyrroline-5-carboxylate + NAD+ + 2 H2O <=> L-Glutamate + NADH + H+ (R00707, EC 1.2.1.88). Catalysed by RHH-type transcriptional regulator, proline utilization regulon repressor / proline dehydrogenase / delta 1-pyrroline-5-carboxylate dehydrogenase: AFL94_13845.
  (S)-1-Pyrroline-5-carboxylate <=> L-Glutamate. (S)-1-Pyrroline-5-carboxylate + NADP+ + 2 H2O <=> L-Glutamate + NADPH + H+ (R00708, EC 1.2.1.88). Catalysed by RHH-type transcriptional regulator, proline utilization regulon repressor / proline dehydrogenase / delta 1-pyrroline-5-carboxylate dehydrogenase: AFL94_13845.
  L-Alanine <=> Pyruvate. L-Alanine + 2-Oxoglutarate <=> Pyruvate + L-Glutamate (R00258, EC 2.6.1.2). Catalysed by alanine-synthesizing transaminase: AFL94_11715.
  L-Alanine => Pyruvate. L-Alanine + Glyoxylate <=> Pyruvate + Glycine (R00369, EC 2.6.1.44). Catalysed by alanine-glyoxylate transaminase / serine-glyoxylate transaminase / serine-pyruvate transaminase: AFL94_04825.
  L-Aspartate <=> Oxaloacetate. L-Aspartate + 2-Oxoglutarate <=> Oxaloacetate + L-Glutamate (R00355, EC 2.6.1.1). Catalysed by aspartate aminotransferase: AFL94_12200.
  L-Aspartate => Fumarate. L-Aspartate <=> Fumarate + Ammonia (R00490, EC 4.3.1.1). Catalysed by aspartate ammonia-lyase: aspA (AFL94_14660).
  L-Aspartate => N6-(1,2-Dicarboxyethyl)-AMP. GTP + IMP + L-Aspartate <=> GDP + Orthophosphate + N6-(1,2-Dicarboxyethyl)-AMP (R01135, EC 6.3.4.4). Catalysed by adenylosuccinate synthase: AFL94_01185.
  N6-(1,2-Dicarboxyethyl)-AMP => Fumarate. N6-(1,2-Dicarboxyethyl)-AMP <=> Fumarate + AMP (R01083, EC 4.3.2.2). Catalysed by adenylosuccinate lyase: AFL94_14730.
  L-Aspartate => N-Carbamoyl-L-aspartate. Carbamoyl phosphate + L-Aspartate <=> Orthophosphate + N-Carbamoyl-L-aspartate (R01397, EC 2.1.3.2). Catalysed by aspartate carbamoyltransferase catalytic subunit: AFL94_08635.
  L-Aspartate => N-(L-Arginino)succinate. ATP + L-Citrulline + L-Aspartate <=> AMP + Diphosphate + N-(L-Arginino)succinate (R01954, EC 6.3.4.5). Catalysed by argininosuccinate synthase: AFL94_10525.
  N-(L-Arginino)succinate => Fumarate. N-(L-Arginino)succinate <=> Fumarate + L-Arginine (R01086, EC 4.3.2.1). Catalysed by argininosuccinate lyase: AFL94_05430.
